Model Exported from COBRA Toolbox (hongzhonglu/yeast_GEM_multi_omics_analysis): Transport [c, mm]
Organism: Saccharomyces cerevisiae S288C
14 reactions.

reaction | equation | compartment | EC | gene rule | PMID
r_3668: H2O transport, cytoplasm-mitochondrial membrane | H2O (s_0803) ⇌ H2O (s_3226) | cytoplasm | - | - | -
r_3669: carbon dioxide transport, cytoplasm-mitochondrial membrane | CO2 (s_0456) ⇌ CO2 (s_3129) | cytoplasm | - | - | -
r_3670: palmitoleoyl-CoA transport, cytoplasm-mitochondrial membrane | palmitoleoyl-CoA(4-) (s_2877) ⇌ palmitoleoyl-CoA(4-) (s_3320) | cytoplasm | - | - | -
r_3671: oleoyl-CoA transport, cytoplasm-mitochondrial membrane | oleoyl-CoA (s_1262) ⇌ oleoyl-CoA (s_3322) | cytoplasm | - | - | -
r_3672: diglyceride (1-16:0, 2-16:1) transport, mitochondrial membrane-cytoplasm | diglyceride (1-16:0, 2-16:1) (s_3521) ⇌ diglyceride (1-16:0, 2-16:1) (s_3497) | cytoplasm | - | - | -
r_3673: diglyceride (1-16:1, 2-16:1) transport, mitochondrial membrane-cytoplasm | diglyceride (1-16:1, 2-16:1) (s_3522) ⇌ diglyceride (1-16:1, 2-16:1) (s_3500) | cytoplasm | - | - | -
r_3674: diglyceride (1-18:0, 2-16:1) transport, mitochondrial membrane-cytoplasm | diglyceride (1-18:0, 2-16:1) (s_3523) ⇌ diglyceride (1-18:0, 2-16:1) (s_3502) | cytoplasm | - | - | -
r_3675: diglyceride (1-18:1, 2-16:1) transport, mitochondrial membrane-cytoplasm | diglyceride (1-18:1, 2-16:1) (s_3524) ⇌ diglyceride (1-18:1, 2-16:1) (s_3504) | cytoplasm | - | - | -
r_3676: diglyceride (1-16:0, 2-18:1) transport, mitochondrial membrane-cytoplasm | diglyceride (1-16:0, 2-18:1) (s_3525) ⇌ diglyceride (1-16:0, 2-18:1) (s_3506) | cytoplasm | - | - | -
r_3677: diglyceride (1-16:1, 2-18:1) transport, mitochondrial membrane-cytoplasm | diglyceride (1-16:1, 2-18:1) (s_3526) ⇌ diglyceride (1-16:1, 2-18:1) (s_3508) | cytoplasm | - | - | -
r_3678: palmitate transport, mitochondrial membrane-cytoplasm | palmitate (s_3271) ⇌ palmitate (s_1286) | cytoplasm | - | - | -
r_3679: stearate transport, mitochondrial membrane-cytoplasm | stearate (s_3277) ⇌ stearate (s_1449) | cytoplasm | - | - | -
r_4060: phosphatidylglycerol transport | phosphatidylglycerol backbone (s_3736) → phosphatidylglycerol backbone (s_3737) | cytoplasm | - | - | -
r_4061: cardiolipin transport | cardiolipin backbone (s_3738) → cardiolipin backbone (s_3739) | cytoplasm | - | - | -